One subsystem of EMBL GEMs Acetoanaerobium sticklandii DSM 519, a genome-scale metabolic model of Acetoanaerobium sticklandii DSM 519: 69 reactions and 55 genes.
The model file names no subsystems; reactions are grouped by the subsystem or pathway that their identifiers have in BiGG, VMH, KEGG or MetaCyc, so a group may be only a fragment of its pathway.

1. 5-dehydro-D-gluconate reductase, EC 1.1.1.69
   5-Dehydro-D-gluconate + H+ + Nicotinamide adenine dinucleotide phosphate - reduced ⇌ D-Gluconate + Nicotinamide adenine dinucleotide phosphate  (cytosol)
   Genes: WP_013360418.1

2. Alpha-amylase
   1,4-alpha-D-glucan → Maltohexaose  (cytosol)
   Genes: WP_013360275.1

3. Amylomaltase (maltohexaose), EC 2.4.1.25
   Maltose + Maltohexaose → D-Glucose + Maltoheptaose  (cytosol)
   Genes: WP_013361428.1

4. Maltodextrin glucosidase (maltoheptaose), EC 3.2.1.20
   H2O + Maltoheptaose → D-Glucose + Maltohexaose  (cytosol)
   Genes: WP_049779756.1

5. Maltodextrin glucosidase (maltohexaose), EC 3.2.1.20
   H2O + Maltohexaose → D-Glucose + Maltopentaose  (cytosol)
   Genes: WP_049779756.1

6. Amylomaltase (maltopentaose), EC 2.4.1.25
   Maltose + Maltopentaose → D-Glucose + Maltohexaose  (cytosol)
   Genes: WP_013361428.1

7. Maltodextrin phosphorylase (maltohexaose), EC 2.4.1.1
   Maltohexaose + Phosphate ⇌ D-Glucose 1-phosphate + Maltopentaose  (cytosol)
   Genes: WP_013361430.1

8. Maltodextrin phosphorylase (maltopentaose), EC 2.4.1.1
   Maltopentaose + Phosphate ⇌ D-Glucose 1-phosphate + Maltotetraose  (cytosol)
   Genes: WP_013361430.1

9. Maltodextrin phosphorylase (maltoheptaose), EC 2.4.1.1
   Maltoheptaose + Phosphate ⇌ D-Glucose 1-phosphate + Maltohexaose  (cytosol)
   Genes: WP_013361430.1

10. Phosphoglucomutase, EC 5.4.2.5
   D-Glucose 1-phosphate ⇌ D-Glucose 6-phosphate  (cytosol)
   Genes: WP_013360864.1

11. Alpha,alpha-trehalose-phosphate synthase (UDP-forming), EC 2.4.1.15
   D-Glucose 6-phosphate + UDPglucose → H+ + Alpha,alpha'-Trehalose 6-phosphate + UDP  (cytosol)

12. Trehalose-6-phosphate hydrolase, EC 3.2.1.93
   H2O + Alpha,alpha'-Trehalose 6-phosphate → D-Glucose 6-phosphate + D-Glucose  (cytosol)
   Genes: WP_013360397.1

13. Amylomaltase (maltotetraose), EC 2.4.1.25
   Maltose + Maltotetraose → D-Glucose + Maltopentaose  (cytosol)
   Genes: WP_013361428.1

14. Maltodextrin glucosidase (maltopentaose), EC 3.2.1.74
   H2O + Maltopentaose → D-Glucose + Maltotetraose  (cytosol)
   Genes: WP_049779756.1

15. Maltodextrin glucosidase (maltotetraose)
   H2O + Maltotetraose → D-Glucose + Maltotriose  (cytosol)
   Genes: WP_049779756.1

16. Amylomaltase (maltotriose), EC 2.4.1.25
   Maltose + Maltotriose → D-Glucose + Maltotetraose  (cytosol)
   Genes: WP_013361428.1

17. Maltodextrin glucosidase (maltotriose), EC 3.2.1.20
   H2O + Maltotriose → D-Glucose + Maltose  (cytosol)
   Genes: WP_049779756.1

18. Acetyl-CoA:acetoacetyl-CoA transferase, EC 2.8.3.8
   Acetoacetate + Acetyl-CoA → Acetoacetyl-CoA + Acetate  (cytosol)
   Genes: WP_013361336.1 and WP_013361337.1

19. N-Acetylneuraminate lyase, EC 4.1.3.3
   N-Acetylneuraminate → N-Acetyl-D-mannosamine + Pyruvate  (cytosol)

20. N-acetyl-D-mannosamine kinase, EC 2.7.1.60
   N-Acetyl-D-mannosamine + ATP → N-Acetyl-D-mannosamine 6-phosphate + ADP + H+  (cytosol)
   Genes: WP_041487310.1

21. N-acetylmannosamine 6-phosphate epimerase, EC 5.1.3.9
   N-Acetyl-D-mannosamine 6-phosphate ⇌ N-Acetyl-D-glucosamine 6-phosphate  (cytosol)

22. Methylisocitrate lyase, EC 4.1.3.30
   Methylisocitrate ⇌ Pyruvate + Succinate  (cytosol)

23. L-fucose isomerase, EC 5.3.1.3
   D Arabinose ⇌ D-Ribulose  (cytosol)
   Genes: WP_013361441.1

24. L-arabinose isomerase, EC 5.3.1.4
   L-Arabinose ⇌ L-Ribulose  (cytosol)

25. L-ribulokinase (L-ribulose), EC 2.7.1.16
   ATP + L-Ribulose → ADP + H+ + L-Ribulose 5-phosphate  (cytosol)

26. L-ribulose-phosphate 4-epimerase, EC 5.1.3.4
   L-Ribulose 5-phosphate ⇌ D-Xylulose 5-phosphate  (cytosol)
   Genes: WP_013360611.1

27. Arginine deiminase, EC 3.5.3.6
   L-Arginine + H2O → L-Citrulline + Ammonium  (cytosol)
   Genes: WP_013361144.1 or WP_013361256.1

28. Butyraldehyde:ferredoxin oxidoreductase
   Butanal + H2O + Ferredoxin (oxidized form 4:2) ⇌ Butyrate (n-C4:0) + 3 H+ + Ferredoxin (reduced form 4:2)  (cytosol)
   Genes: WP_013361046.1

29. Acetyl-CoA:butyrate-CoA transferase, EC 2.8.3.8
   Acetyl-CoA + Butyrate (n-C4:0) → Acetate + Butanoyl-CoA  (cytosol)
   Genes: WP_013361336.1 and WP_013361337.1

30. Pyruvate synthase
   2-Oxobutanoate + Coenzyme A + Ferredoxin (oxidized form 4:2) ⇌ CO2 + H+ + Propanoyl-CoA + Ferredoxin (reduced form 4:2)  (cytosol)
   Genes: WP_013360710.1 and WP_013360711.1 and WP_013361369.1 and WP_013361372.1

31. 4-methyl-2-oxopentaoate dehydrogenase (ferredoxin)
   4-Methyl-2-oxopentanoate + Coenzyme A + Ferredoxin (oxidized form 4:2) ⇌ CO2 + H+ + Isovaleryl-CoA + Ferredoxin (reduced form 4:2)  (cytosol)
   Genes: WP_013360710.1 and WP_013360711.1 and WP_013361369.1 and WP_013361372.1

32. 3-methyl-2-oxobutanoate dehydrogenase (ferredoxin)
   3-Methyl-2-oxobutanoate + Coenzyme A + Ferredoxin (oxidized form 4:2) ⇌ CO2 + H+ + Isobutyryl-CoA + Ferredoxin (reduced form 4:2)  (cytosol)
   Genes: WP_013360710.1 and WP_013360711.1 and WP_013361369.1 and WP_013361372.1

33. 3-methyl-2-oxopentanoate dehydrogenase (ferredoxin)
   (S)-3-Methyl-2-oxopentanoate + Coenzyme A + Ferredoxin (oxidized form 4:2) ⇌ CO2 + H+ + 2-Methylbutanoyl-CoA + Ferredoxin (reduced form 4:2)  (cytosol)
   Genes: WP_013360710.1 and WP_013360711.1 and WP_013361369.1 and WP_013361372.1

34. 2-methylcitrate synthase, EC 2.3.3.5
   H2O + Oxaloacetate + Propanoyl-CoA → 2-Methylcitrate + Coenzyme A + H+  (cytosol)
   Genes: WP_013361457.1

35. Phosphate acetyltransferase, EC 2.3.1.8
   Phosphate + Propanoyl-CoA → Coenzyme A + Propanoyl phosphate  (cytosol)

36. Propionate kinase, EC 2.7.2.15
   ADP + Propanoyl phosphate ⇌ ATP + Propionate (n-C3:0)  (cytosol)
   Genes: WP_013361567.1

37. Acetate-CoA ligase (ADP-forming), EC 6.2.1.13
   ATP + Coenzyme A + Propionate (n-C3:0) → ADP + Phosphate + Propanoyl-CoA  (cytosol)

38. 3,5-cyclic-nucleotide phosphodiesterase
   H2O + Cyclic diguanosine monophosphate → H+ + 5-Phosphoguanylyl(3->5)guanosine  (cytosol)
   Genes: WP_013360232.1 or WP_013360346.1 or WP_013360627.1 or WP_013360947.1 or WP_013361049.1 or WP_013362044.1 or WP_013362185.1 or WP_013362263.1 or WP_013362273.1 or WP_013362472.1 or WP_081455077.1 or CLOST_RS10410 [WP_081455117_1] or WP_081455128.1

39. Deoxyribokinase, EC 2.7.1.15
   ATP + Deoxyribose → 2-Deoxy-D-ribose 5-phosphate + ADP + H+  (cytosol)
   Genes: WP_013362196.1 or WP_013362621.1

40. Deoxyribose-phosphate aldolase, EC 4.1.2.4
   2-Deoxy-D-ribose 5-phosphate → Acetaldehyde + Glyceraldehyde 3-phosphate  (cytosol)
   Genes: WP_013362126.1

41. Acetaldehyde:ferredoxin oxidoreductase
   Acetaldehyde + H2O + Ferredoxin (oxidized form 4:2) → Acetate + 3 H+ + Ferredoxin (reduced form 4:2)  (cytosol)
   Genes: WP_013361046.1

42. Aldehyde dehydrogenase (acetaldehyde, NAD), EC 1.2.1.5
   Acetaldehyde + H2O + Nicotinamide adenine dinucleotide → Acetate + 2 H+ + Nicotinamide adenine dinucleotide - reduced  (cytosol)
   Genes: WP_013361121.1

43. Tagatose-bisphosphate aldolase, EC 4.1.2.40
   D-Tagatose 1,6-biphosphate ⇌ Dihydroxyacetone phosphate + Glyceraldehyde 3-phosphate  (cytosol)

44. Alkaline phosphatase, EC 3.1.3.2
   Dihydroxyacetone phosphate + H2O → Dihydroxyacetone + Phosphate  (cytosol)
   Genes: WP_013360270.1

45. Glycerol-3-phosphate dehydrogenase (NADP), EC 1.1.1.94
   Glycerol 3-phosphate + Nicotinamide adenine dinucleotide phosphate ⇌ Dihydroxyacetone phosphate + H+ + Nicotinamide adenine dinucleotide phosphate - reduced  (cytosol)
   Genes: WP_013362095.1

46. Beta-fructofuranosidase, EC 3.2.1.26
   H2O + Sucrose 6-phosphate → D-Fructose + D-Glucose 6-phosphate  (cytosol)
   Genes: WP_013361316.1

47. Hexokinase (D-fructose:ATP), EC 2.7.1.4
   ATP + D-Fructose → ADP + D-Fructose 6-phosphate + H+  (cytosol)

48. Mannose-6-phosphate isomerase, EC 5.3.1.8
   D-Mannose 6-phosphate ⇌ D-Fructose 6-phosphate  (cytosol)
   Genes: WP_013360588.1

49. Glucosamine-6-phosphate deaminase, EC 3.5.99.6
   D-Glucosamine 6-phosphate + H2O → D-Fructose 6-phosphate + Ammonium  (cytosol)
   Genes: WP_013361071.1

50. A-galactosidase (melibiose), EC 3.2.1.22
   H2O + Melibiose → D-Galactose + D-Glucose  (cytosol)
   Genes: WP_049779756.1

51. Galactokinase, EC 2.7.1.6
   ATP + D-Galactose ⇌ ADP + Alpha-D-Galactose 1-phosphate + H+  (cytosol)

52. Galactitol-1-phosphate dehydrogenase, EC 1.1.1.251, 1.1.1.
   Galactitol 1-phosphate + Nicotinamide adenine dinucleotide ⇌ H+ + Nicotinamide adenine dinucleotide - reduced + D-Tagatose 6-phosphate  (cytosol)

53. Phosphofructokinase, EC 2.7.1.56
   ATP + D-Tagatose 6-phosphate → ADP + H+ + D-Tagatose 1,6-biphosphate  (cytosol)
   Genes: WP_013361861.1

54. Glycerol kinase, EC 2.7.1.30
   ATP + Glycerol → ADP + Glycerol 3-phosphate + H+  (cytosol)
   Genes: WP_013362164.1

55. 3-hydroxyadipyl-CoA dehydrogenase (NAD+), EC 1.1.1.35
   (3S)-3-Hydroxyadipyl-CoA + Nicotinamide adenine dinucleotide ⇌ H+ + Nicotinamide adenine dinucleotide - reduced + 3-Oxoadipyl-CoA  (cytosol)

56. Acetyl-CoA:hexanoate-CoA transferase, EC 2.8.3.8
   Acetyl-CoA + Hexanoate (n-C6:0) → Acetate + Hexanoyl-CoA (n-C6:0CoA)  (cytosol)
   Genes: WP_013361336.1 and WP_013361337.1

57. Ketoinositol reductase
   Myo-Inositol + Nicotinamide adenine dinucleotide phosphate ⇌ H+ + Nicotinamide adenine dinucleotide phosphate - reduced + 2-Inosose  (cytosol)

58. Lacaldehyde reductase (S-propane-1,2-diol forming), EC 1.1.1.77
   H+ + L-Lactaldehyde + Nicotinamide adenine dinucleotide - reduced ⇌ (S)-Propane-1,2-diol + Nicotinamide adenine dinucleotide  (cytosol)
   Genes: WP_013361121.1

59. Methylmalonyl-CoA mutase, EC 5.4.99.2
   Succinyl-CoA → (R)-Methylmalonyl-CoA  (cytosol)
   Genes: WP_013361156.1 and WP_013361157.1

60. Methylmalonyl-CoA epimerase, EC 5.1.99.1
   (R)-Methylmalonyl-CoA ⇌ (S)-Methylmalonyl-CoA  (cytosol)
   Genes: WP_013361159.1

61. Methylmalonyl-CoA decarboxylase, EC 4.1.1.9
   H+ + (S)-Methylmalonyl-CoA → CO2 + Propanoyl-CoA  (cytosol)

62. 2-Oxobutanoate formate lyase, EC 2.3.1.54
   2-Oxobutanoate + Coenzyme A → Formate + Propanoyl-CoA  (cytosol)
   Genes: WP_013362599.1 or (WP_013362599.1 and WP_041487217.1)

63. Phosphomannomutase, EC 5.4.2.8
   D-Mannose 1-phosphate ⇌ D-Mannose 6-phosphate  (cytosol)
   Genes: WP_013360588.1 or WP_013361878.1

64. Propanal:ferredoxin oxidoreductase
   H2O + Propanal + Ferredoxin (oxidized form 4:2) → 3 H+ + Propionate (n-C3:0) + Ferredoxin (reduced form 4:2)  (cytosol)
   Genes: WP_013361046.1

65. Ribokinase, EC 2.7.1.15
   ATP + D-Ribose → ADP + H+ + Alpha-D-Ribose 5-phosphate  (cytosol)
   Genes: WP_013362196.1 or WP_013362621.1

66. Sucrose hydrolyzing enzyme, EC 3.2.1.48
   H2O + Sucrose → D-Fructose + D-Glucose  (cytosol)
   Genes: WP_013361316.1

67. UDPglucose 4-epimerase, EC 5.1.3.2
   UDPglucose ⇌ UDPgalactose  (cytosol)
   Genes: WP_013360585.1 or WP_013360624.1 or WP_013361834.1

68. Xylose isomerase, EC 5.3.1.5
   D-Xylose ⇌ D-Xylulose  (cytosol)

69. Xylulokinase, EC 2.7.1.17
   ATP + D-Xylulose → ADP + H+ + D-Xylulose 5-phosphate  (cytosol)
   Genes: WP_013360994.1

Subsystem: Alternate Carbon Metabolism